shisonin biosynthesis in an organism or community that the file does not name
Subsystem of metacyc_16_0_correct_with_REVERSE (sthiele/pyasp), a genome-scale metabolic model of an organism or community that the file does not name. It holds 5 reactions.
The model file names no subsystems; reactions are grouped by the subsystem or pathway that their identifiers have in BiGG, VMH, KEGG or MetaCyc, so a group may be only a fragment of its pathway.

- 4-coumaroyl-CoA: C30H38N7O18P3S + cyanidin-3-O-beta-D-glucoside: C21H20O11 -> cyanidin 3-(p-coumaroyl)-glucoside: C30H26O13 + coenzyme A: C21H32N7O16P3S in the CCO-CYTOSOL. rxn07111, no gene assigned.
- UDP-D-glucose: C15H22N2O17P2 + cyanidin 3-(p-coumaroyl)-glucoside: C30H26O13 -> shisonin: C36H37O18 + UDP: C9H11N2O12P2 in the CCO-CYTOSOL. RXN-8205, no gene assigned.
- H+: H + shisonin: C36H37O18 + malonyl-CoA: C24H33N7O19P3S -> malonylshisonin: C39H39O21 + coenzyme A: C21H32N7O16P3S in the CCO-CYTOSOL. malonyl-CoA:cyanidin-3-O-(6-caffeoyl-beta-D-glucoside)-5-O-beta-D-, no gene assigned.
- cyanidin-3-O-beta-D-glucoside: C21H20O11 + UDP-D-glucose: C15H22N2O17P2 -> cyanidin-3,5-diglucoside: C27H30O16 + UDP: C9H11N2O12P2 + H+: H in the CCO-CYTOSOL. RXN-8169, no gene assigned.
- H+: H + 4-coumaroyl-CoA: C30H38N7O18P3S + cyanidin-3,5-diglucoside: C27H30O16 -> shisonin: C36H37O18 + coenzyme A: C21H32N7O16P3S in the CCO-CYTOSOL. RXN-8170, no gene assigned.